SRR9205705.asm1 (Gibbons-Lab/2021_microbiome_course_data): Inositol phosphate metabolism
Organism: an organism or community that the file does not name
3 reactions and 1 gene.
The model file names no subsystems; reactions are grouped by the subsystem or pathway that their identifiers have in BiGG, VMH, KEGG or MetaCyc, so a group may be only a fragment of its pathway.

1. Myo Inositol 1 phosphate synthase (MI1PS), EC 5.5.1.4
   D-Glucose 6-phosphate => 1D-myo-Inositol 1-phosphate  (cytosol)
   MetaNetX MNXR101571

2. 1D-myo-inositol-3-phosphate lyase (isomerizing) (MI3PS), EC 5.5.1.4
   D-Glucose 6-phosphate <=> 1D-myo-Inositol 3-phosphate  (cytosol)
   Rhea 10716, 10717; KEGG R07324; MetaNetX MNXR101575

3. 1D-myo-Inositol 3-phosphate phosphohydrolase (MI3PP), EC 3.1.3.25
   H2O + 1D-myo-Inositol 3-phosphate => Myo-Inositol + Phosphate  (cytosol)
   Genes: k141_59_19
   Rhea 30739, 30740; KEGG R01187; MetaNetX MNXR101574